Pathway: Taurine and hypotaurine metabolism - Pectobacterium atrosepticum SCRI1043
KEGG pathway eca00430
Organism: Pectobacterium atrosepticum SCRI1043 (Prokaryotes > Bacteria > Enterobacteria > Pectobacterium)
Genes are placed on KEGG's reference pathway by orthology. The organism may not use every step.
Class: Metabolism > Metabolism of other amino acids

Phosphate acetyltransferase-acetate kinase pathway, acetyl-CoA => acetate (module M00579, complete in this genome)
1. Acetyl-CoA <=> Acetyl phosphate. Acetyl-CoA + Orthophosphate <=> CoA + Acetyl phosphate (R00230, EC 2.3.1.8). Catalysed by phosphate acetyltransferase: pta (ECA3040).
2. Acetyl phosphate <=> Acetate. ATP + Acetate <=> ADP + Acetyl phosphate (R00315, EC 2.7.2.1). Catalysed by acetate kinase: ackA (ECA3039).

Further reactions
Taurine => 5-L-Glutamyl-taurine. (5-L-Glutamyl)-peptide + Taurine <=> Peptide + 5-L-Glutamyl-taurine (R01687, EC 2.3.2.2). Catalysed by gamma-glutamyltranspeptidase / glutathione hydrolase: ggt (ECA4379).

Modules complete in this genome
Phosphate acetyltransferase-acetate kinase pathway, acetyl-CoA => acetate (M00579)
